One subsystem of Gut microbiome atlas model msp_0427, a genome-scale metabolic model of [Eubacterium] sp. CAG:786 (metagenomic species pangenome msp_0427): 4 reactions.
The model file names no subsystems; reactions are grouped by the subsystem or pathway that their identifiers have in BiGG, VMH, KEGG or MetaCyc, so a group may be only a fragment of its pathway.

reaction | equation | compartment | EC | gene rule | PMID
Biotin:CoA ligase (AMP-forming) | PPi + Biotinyl-5-AMP -> ATP + H+ + BIOT | cytosol | 6.2.1.11, 6.3.4.9, 6.3.4.10, 6.3.4.11, 6.3.4.15 | - | -
6-Carboxyhyxanoate:CoA ligase (AMP-forming) | ATP + CoA + H+ + Pimelate -> PPi + AMP + Pimeloyl-CoA | cytosol | 6.2.1.14 | - | -
S-Adenosyl-L-methionine:8-amino-7-oxononanoate aminotransferase | 7-8-Diaminononanoate + S-Adenosyl-4-methylthio-2-oxobutanoate -> S-Adenosyl-L-methionine + 8-Amino-7-oxononanoate | cytosol | 2.6.1.62 | - | -
Biotinyl-5'-AMP:apo-[carboxylase] ligase (AMP-forming) | Biotinyl-5-AMP + Apo-[carboxylase] -> AMP + Holo-[carboxylase] | cytosol | 6.3.4.9, 6.3.4.10, 6.3.4.11, 6.3.4.15 | - | -

Subsystem: Biotin metabolism